ABC transporters - Salinarchaeum sp. IM2453
KEGG pathway saim02010
Organism: Salinarchaeum sp. IM2453 (Prokaryotes > Archaea > Methanobacteriota > Salinarchaeum)
The steps and any description are KEGG's general ones. This genome's genes are matched to them by orthology.
Class: Environmental Information Processing > Membrane transport

## Interactions and regulation (reference wiring, genes placed by orthology)
Key: -> activation, -| inhibition, => induced expression, =| repressed expression, --- binding, -+- dissociation, ..> indirect effect, -/- lost interaction, ... state change.
Orthophosphate is linked to the complex of pstB/K0C01_08045 [pstB] + pstA/K0C01_08050 [pstA] + pstC + K0C01_00275 [pstS]/K0C01_04325 [pstS]/K0C01_08060 [pstS] (relation type not given)
Molybdate/Tungstate is linked to the complex of K0C01_10275 [wtpB] + K0C01_10270 [wtpA] (relation type not given)
Tungstate is linked to the complex of K0C01_11635 [tupC] + K0C01_11640 [tupB] + K0C01_11645 [tupA] (relation type not given)
Fe3+ is linked to the complex of K0C01_07955 [afuC] + K0C01_07945 [afuB] + K0C01_07950 [afuA] (relation type not given)
L-Valine/L-Leucine/L-Isoleucine is linked to the complex of K0C01_10865 [livF] + K0C01_10870 [livG] + K0C01_10885 [livM] + K0C01_10880 [livH] (relation type not given)
Urea is linked to the complex of K0C01_11955 [urtE] + K0C01_11950 [urtD] + K0C01_11945 [urtC] + urtB + K0C01_11935 [urtA] (relation type not given)
Zinc cation is linked to the complex of K0C01_08825 [znuC]/K0C01_12560 [znuC] + K0C01_08820 [znuB]/K0C01_12555 [znuB] + K0C01_08830 [znuA]/K0C01_12565 [znuA] (relation type not given)
Biotin is linked to the complex of K0C01_05830 [bioN] + K0C01_05835 [bioM] + K0C01_05840 [bioY] (relation type not given)
Biotin is linked to K0C01_05840 [bioY] (relation type not given)

## Genes
K0C01_11645: substrate-binding domain-containing protein [K05772]
K0C01_11640: ABC transporter permease [K05773]
K0C01_11635: phosphate ABC transporter ATP-binding protein [K06857; EC 7.3.2.6]
K0C01_10270: substrate-binding domain-containing protein [K15495]
K0C01_10275: ABC transporter permease [K15496]
K0C01_07950: extracellular solute-binding protein [K02012]
K0C01_07945: iron ABC transporter permease [K02011]
K0C01_07955: ABC transporter ATP-binding protein [K02010; EC 7.2.2.7]
K0C01_00275: PstS family phosphate ABC transporter substrate-binding protein [K02040]
K0C01_04325: substrate-binding domain-containing protein [K02040]
K0C01_08060: substrate-binding domain-containing protein [K02040]
pstC (K0C01_00270): phosphate ABC transporter permease subunit PstC [K02037]
pstC (K0C01_04330): phosphate ABC transporter permease subunit PstC [K02037]
pstC (K0C01_08055): phosphate ABC transporter permease subunit PstC [K02037]
pstA (K0C01_00265): phosphate ABC transporter permease PstA [K02038]
pstA (K0C01_04335): phosphate ABC transporter permease PstA [K02038]
K0C01_08050: ABC transporter permease subunit [K02038]
pstB (K0C01_00260): phosphate ABC transporter ATP-binding protein PstB [K02036; EC 7.3.2.1]
pstB (K0C01_04355): phosphate ABC transporter ATP-binding protein PstB [K02036; EC 7.3.2.1]
K0C01_08045: phosphate ABC transporter ATP-binding protein [K02036; EC 7.3.2.1]
K0C01_10880: branched-chain amino acid ABC transporter permease [K01997]
K0C01_10885: branched-chain amino acid ABC transporter permease [K01998]
K0C01_10870: ABC transporter ATP-binding protein [K01995]
K0C01_10865: ABC transporter ATP-binding protein [K01996]
K0C01_11935: urea ABC transporter substrate-binding protein [K11959]
urtB (K0C01_11940): urea ABC transporter, permease protein UrtB [K11960]
K0C01_11945: urea ABC transporter permease [K11961]
K0C01_11950: ABC transporter ATP-binding protein [K11962]
K0C01_11955: ABC transporter ATP-binding protein [K11963]
K0C01_08830: metal ABC transporter substrate-binding protein [K09815]
K0C01_12565: zinc ABC transporter substrate-binding protein [K09815]
K0C01_08820: metal ABC transporter permease [K09816]
K0C01_12555: metal ABC transporter permease [K09816]
K0C01_08825: metal ABC transporter ATP-binding protein [K09817; EC 7.2.2.20]
K0C01_12560: metal ABC transporter ATP-binding protein [K09817; EC 7.2.2.20]
K0C01_05840: biotin transporter BioY [K03523]
K0C01_05830: energy-coupling factor transporter transmembrane protein EcfT [K16783]
K0C01_05835: energy-coupling factor ABC transporter ATP-binding protein [K16784; EC 7.6.2.-]
K0C01_09165: ABC transporter permease [K19341]
K0C01_09155: right-handed parallel beta-helix repeat-containing protein [K07218]
K0C01_09160: ABC transporter ATP-binding protein [K19340]
K0C01_02870: ABC transporter ATP-binding protein/permease [K11085; EC 7.5.2.6]
